Carbohydrates and related molecules in an organism or community that the file does not name
Subsystem of S_sonnei (behzadk/ParaGEM), a genome-scale metabolic model of an organism or community that the file does not name. It holds 5 reactions and 2 genes.
The model file names no subsystems; reactions are grouped by the subsystem or pathway that their identifiers have in BiGG, VMH, KEGG or MetaCyc, so a group may be only a fragment of its pathway.

reaction | equation | compartment | EC | gene rule | PMID
BG_CELLB: Beta glucosidase  cellobiose | H2O + Cellobiose → 2 D-Glucose | extracellular space | 3.2.1.21, 3.2.1.74 | EFZ52775_1 | -
BG_MADG: Beta glucosidase  methyl alpha D glucoside | H2O + Alpha Methyl D glucoside → D-Glucose + Methanol | extracellular space | 3.2.1.21 | EFZ52775_1 | -
BG_MBDG: Beta glucosidase | H2O + Beta Methylglucoside → D-Glucose + Methanol | extracellular space | 3.2.1.21 | EFZ52775_1 | -
MCA: Methyl cis aconitase | 2-Methylcitrate ⇌ Methylisocitrate | cytosol | - | - | -
PGMT_B: B phosphoglucomutase | Beta D glucose 6 phosphate ⇌ Beta D Glucose 1 phosphate | cytosol | 5.4.2.6 | EFZ53986_1 | -